AGORA2 Escherichia coli MS 200 1: Citric acid cycle
Organism: Escherichia coli MS 200 1
26 reactions and 49 genes.

1. aconitase (half-reaction A, Citrate hydro-lyase) (ACONTa), EC 4.2.1.3
   Citrate <-> cis-Aconitate + H2O  (cytosol)
   Genes: HMPREF9553_RS11575 or (HMPREF9553_RS22985 and HMPREF9553_RS22985)
   MetaNetX MNXR443

2. aconitase (half-reaction B, Isocitrate hydro-lyase) (ACONTb), EC 4.2.1.3
   cis-Aconitate + H2O <-> Isocitrate  (cytosol)
   Genes: HMPREF9553_RS11575 or (HMPREF9553_RS22985 and HMPREF9553_RS22985)
   MetaNetX MNXR30609

3. isocitrate dehydrogenase NAD irreversible (ICDHxi)
   Isocitrate + NAD+ -> 2-Oxoglutarate + CO2 + NADH  (cytosol)

4. 2-oxoglutarate dehydrogenase (r0163c), EC 1.2.4.2
   2-Oxoglutarate + H+ + Thiamine diphosphate -> 3-Carboxy-1-hydroxypropyl-ThPP + CO2  (cytosol)
   Genes: 749550.3.1454_13.peg or 749550.3.1455_12.peg or 749550.3.1456_11.peg or 749550.3.164_11.peg or 749550.3.165_12.peg or 749550.3.2640_13.peg
   MetaNetX MNXR70375

5. 3-Carboxy-1-hydroxypropyl-ThPP:lipoamide (3CARLPDH), EC 1.2.4.2
   3-Carboxy-1-hydroxypropyl-ThPP + lipoamide <-> S-Succinyldihydrolipoamide + Thiamine diphosphate  (cytosol)
   Genes: 749550.3.1454_13.peg or 749550.3.1455_12.peg or 749550.3.1456_11.peg or 749550.3.164_11.peg or 749550.3.165_12.peg or 749550.3.2640_13.peg
   MetaNetX MNXR79613

6. Isocitrate Dehydrogenase (NADP) (ICDHy), EC 1.1.1.42
   Isocitrate + NADP+ -> 2-Oxoglutarate + CO2 + NADPH  (cytosol)
   Genes: 749550.3.2028_7.peg or 749550.3.4590_7.peg

7. Isocitrate lyase (ICL), EC 4.1.3.1
   Isocitrate -> glyoxylate + Succinate  (cytosol)
   Genes: 749550.3.1511_41.peg
   MetaNetX MNXR31733

8. succinate dehydrogenase (SUCD1i)
   FAD + Succinate -> FADH2 + Fumarate  (cytosol)

9. fumarate reductase (FRD2), EC 1.3.99.1
   Fumarate + Menaquinol 8 -> Menaquinone 8 + Succinate  (cytosol)
   Genes: 749550.3.4731_22.peg or 749550.3.553_26.peg or 749550.3.554_24.peg
   MetaNetX MNXR26704

10. Malate dehydrogenase (menaquinone 8 as acceptor) (MDH3), EC 1.1.5.4
   L-malate + Menaquinone 8 -> Menaquinol 8 + Oxaloacetate  (cytosol)
   Genes: 749550.3.1722_40.peg
   MetaNetX MNXR26688

11. Malate Dehydrogenase (MDH), EC 1.1.1.299, 1.1.1.37
   L-malate + NAD+ <-> H+ + NADH + Oxaloacetate  (cytosol)
   Genes: 749550.3.1336_38.peg or 749550.3.1449_38.peg or 749550.3.3768_38.peg or 749550.3.4063_38.peg
   Rhea 21435; KEGG R00342; MetaNetX MNXR101439

12. ITP oxaloacetate carboxy lyase adding ITP phosphoenolpyruvate forming, irreversible (OAACLi)
   ITP(3-) + Oxaloacetate -> CO2 + IDP(3-) + Phosphoenolpyruvate  (cytosol)
   Genes: HMPREF9553_RS12755

13. Oxaloacetate synthase, reversible (OAASr), EC 2.3.3.1, 2.3.3.3, 4.1.3.7
   Citrate + CoA + H+ <-> Acetyl-CoA + H2O + Oxaloacetate  (cytosol)
   Genes: 749550.3.4735.peg
   MetaNetX MNXR1298

14. phosphoenolpyruvate carboxykinase (PPCK), EC 4.1.1.49
   ATP + Oxaloacetate -> ADP + CO2 + Phosphoenolpyruvate  (cytosol)
   Genes: HMPREF9553_RS09895

15. succinate dehydrogenase (irreversible) (menaquinone8) (SUCDimq)
   Menaquinone 8 + Succinate -> Fumarate + Menaquinol 8  (cytosol)
   Genes: 749550.3.4625_27.peg or 749550.3.4732_33.peg or 749550.3.4733_29.peg

16. fumarate reductase (FRD3), EC 1.3.99.1
   2-Demethylmenaquinol 8 + Fumarate -> 2-Demethylmenaquinone 8 + Succinate  (cytosol)
   Genes: 749550.3.4731_22.peg or 749550.3.553_26.peg or 749550.3.554_24.peg
   MetaNetX MNXR69006

17. succinate dehydrogenase (irreversible) (SUCDi), EC 1.3.5.2
   Ubiquinone-8 + Succinate -> Fumarate + Ubiquinol-8  (cytosol)
   Genes: 749550.3.4625_27.peg or 749550.3.4732_33.peg or 749550.3.4733_29.peg
   MetaNetX MNXR69008

18. fumarate reductase (FRD7), EC 1.3.99.1
   Fumarate + Ubiquinol-8 -> Ubiquinone-8 + Succinate  (cytosol)

19. succinyl-CoA synthetase (ADP-forming) (SUCOAS), EC 6.2.1.5
   ATP + CoA + Succinate <-> ADP + phosphate + Succinyl-CoA  (cytosol)
   Genes: 749550.3.1451_20.peg or 749550.3.1452_21.peg or 749550.3.1453_21.peg or 749550.3.166_21.peg or 749550.3.167_20.peg
   MetaNetX MNXR4958

20. succinyl-CoA:enzyme N6-(dihydrolipoyl)lysine S-succinyltransferase, irreversible (r0556ci)
   dihydrolipoamide + Succinyl-CoA -> S-Succinyldihydrolipoamide + CoA  (cytosol)
   Genes: 749550.3.1454_13.peg or 749550.3.1455_12.peg or 749550.3.1456_11.peg or 749550.3.164_11.peg or 749550.3.165_12.peg or 749550.3.2640_13.peg

21. Fumarase (FUM), EC 4.2.1.2
   Fumarate + H2O <-> L-malate  (cytosol)
   Genes: 749550.3.3439_36.peg or 749550.3.3440_34.peg or 749550.3.4441_34.peg or 749550.3.538_36.peg
   Rhea 12463; KEGG R01082; MetaNetX MNXR99705

22. (S)-Malate:FAD oxidoreductase, irreversible (MALFADOi)
   FAD + L-malate -> FADH2 + Oxaloacetate  (cytosol)
   Genes: HMPREF9553_RS15825 or WP_000758049.1

23. Malate dehydrogenase (ubiquinone 8 as acceptor) (MDH2), EC 1.1.5.4
   L-malate + Ubiquinone-8 -> Oxaloacetate + Ubiquinol-8  (cytosol)
   Genes: 749550.3.1722_40.peg
   MetaNetX MNXR69427

24. malic enzyme (NAD) (ME1), EC 1.1.1.38
   L-malate + NAD+ -> CO2 + NADH + Pyruvate  (cytosol)
   Genes: WP_000433462.1 or HMPREF9553_RS20280
   MetaNetX MNXR3470

25. Citrate Lyase (CITL), EC 4.1.3.6
   Citrate -> Acetate + Oxaloacetate  (cytosol)
   Genes: HMPREF9553_RS01910 or HMPREF9553_RS01905 or HMPREF9553_RS01915
   Rhea 10763; KEGG R00362; MetaNetX MNXR96731

26. succinate dehyrdogenase (SUCD4), EC 1.3.99.1
   FADH2 + Ubiquinone-8 <-> FAD + Ubiquinol-8  (cytosol)
   Genes: ((HMPREF9553_RS20705 or HMPREF9553_RS02375) and (WP_001335689.1 or HMPREF9553_RS02370 or HMPREF9553_RS20700 or HMPREF9553_RS08335)) or HMPREF9553_RS02355 or HMPREF9553_RS02360
   MetaNetX MNXR84240

Genes: 749550.3.1454_13.peg, 749550.3.1455_12.peg, 749550.3.1456_11.peg, 749550.3.164_11.peg, 749550.3.165_12.peg, 749550.3.2640_13.peg, HMPREF9553_RS11575, HMPREF9553_RS22985, HMPREF9553_RS01910, HMPREF9553_RS01905, HMPREF9553_RS01915, 749550.3.4731_22.peg, 749550.3.553_26.peg, 749550.3.554_24.peg, 749550.3.3439_36.peg, 749550.3.3440_34.peg, 749550.3.4441_34.peg, 749550.3.538_36.peg, 749550.3.2028_7.peg, 749550.3.4590_7.peg, 749550.3.1511_41.peg, HMPREF9553_RS15825, WP_000758049.1, 749550.3.1336_38.peg, 749550.3.1449_38.peg, 749550.3.3768_38.peg, 749550.3.4063_38.peg, 749550.3.1722_40.peg, WP_000433462.1, HMPREF9553_RS20280, HMPREF9553_RS12755, 749550.3.4735.peg, HMPREF9553_RS09895, HMPREF9553_RS20705, HMPREF9553_RS02375, WP_001335689.1, HMPREF9553_RS02370, HMPREF9553_RS20700, HMPREF9553_RS08335, HMPREF9553_RS02355, HMPREF9553_RS02360, 749550.3.4625_27.peg, 749550.3.4732_33.peg, 749550.3.4733_29.peg, 749550.3.1451_20.peg, 749550.3.1452_21.peg, 749550.3.1453_21.peg, 749550.3.166_21.peg, 749550.3.167_20.peg